A KEGG organism pathway
Organism: Marinomonas sp. RS-M-Aa-14 (Prokaryotes > Bacteria > other Gammaproteobacteria > Marinomonas)
Derived from the reference map by orthology, which does not show that the pathway is active here.
Only part of this genome's gene assignments is listed here.

Reactions
Acetyl-[acyl-carrier protein] + Malonyl-[acyl-carrier protein] => Acetoacetyl-[acp]. Acetyl-[acyl-carrier protein] + Malonyl-[acyl-carrier protein] <=> Acetoacetyl-[acp] + CO2 + Acyl-carrier protein (R04355, EC 2.3.1.41). Catalysed by 3-oxoacyl-[acyl-carrier-protein] synthase I: fabB (ACJ3XJ_14785).
(3R)-3-Hydroxybutanoyl-[acyl-carrier protein] <=> But-2-enoyl-[acyl-carrier protein]. (3R)-3-Hydroxybutanoyl-[acyl-carrier protein] <=> But-2-enoyl-[acyl-carrier protein] + H2O (R04428, EC 4.2.1.59). Catalysed by 3-hydroxyacyl-[acyl-carrier protein] dehydratase / trans-2-decenoyl-[acyl-carrier protein] isomerase: fabA (ACJ3XJ_14780).
Butyryl-[acp] + Malonyl-[acyl-carrier protein] => 3-Oxohexanoyl-[acp]. Butyryl-[acp] + Malonyl-[acyl-carrier protein] <=> 3-Oxohexanoyl-[acp] + CO2 + Acyl-carrier protein (R04952, EC 2.3.1.41). Catalysed by 3-oxoacyl-[acyl-carrier-protein] synthase I: fabB.
(3R)-3-Hydroxyhexanoyl-[acyl-carrier protein] <=> trans-Hex-2-enoyl-[acp]. (3R)-3-Hydroxyhexanoyl-[acyl-carrier protein] <=> trans-Hex-2-enoyl-[acp] + H2O (R04954, EC 4.2.1.59). Catalysed by 3-hydroxyacyl-[acyl-carrier protein] dehydratase / trans-2-decenoyl-[acyl-carrier protein] isomerase: fabA.
Hexanoyl-[acp] + Malonyl-[acyl-carrier protein] => 3-Oxooctanoyl-[acp]. Hexanoyl-[acp] + Malonyl-[acyl-carrier protein] <=> 3-Oxooctanoyl-[acp] + CO2 + Acyl-carrier protein (R04957, EC 2.3.1.41). Catalysed by 3-oxoacyl-[acyl-carrier-protein] synthase I: fabB.
(3R)-3-Hydroxyoctanoyl-[acyl-carrier protein] <=> trans-Oct-2-enoyl-[acp]. (3R)-3-Hydroxyoctanoyl-[acyl-carrier protein] <=> trans-Oct-2-enoyl-[acp] + H2O (R04537, EC 4.2.1.59). Catalysed by 3-hydroxyacyl-[acyl-carrier protein] dehydratase / trans-2-decenoyl-[acyl-carrier protein] isomerase: fabA.
Octanoyl-[acp] + Malonyl-[acyl-carrier protein] => 3-Oxodecanoyl-[acp]. Octanoyl-[acp] + Malonyl-[acyl-carrier protein] <=> 3-Oxodecanoyl-[acp] + CO2 + Acyl-carrier protein (R04960, EC 2.3.1.41). Catalysed by 3-oxoacyl-[acyl-carrier-protein] synthase I: fabB.
(3R)-3-Hydroxydecanoyl-[acyl-carrier protein] <=> trans-Dec-2-enoyl-[acp]. (3R)-3-Hydroxydecanoyl-[acyl-carrier protein] <=> trans-Dec-2-enoyl-[acp] + H2O (R04535, EC 4.2.1.59). Catalysed by 3-hydroxyacyl-[acyl-carrier protein] dehydratase / trans-2-decenoyl-[acyl-carrier protein] isomerase: fabA.
Decanoyl-[acp] + Malonyl-[acyl-carrier protein] => 3-Oxododecanoyl-[acp]. Decanoyl-[acp] + Malonyl-[acyl-carrier protein] <=> 3-Oxododecanoyl-[acp] + CO2 + Acyl-carrier protein (R04963, EC 2.3.1.41). Catalysed by 3-oxoacyl-[acyl-carrier-protein] synthase I: fabB.
(3R)-3-Hydroxydodecanoyl-[acyl-carrier protein] <=> trans-Dodec-2-enoyl-[acp]. (3R)-3-Hydroxydodecanoyl-[acyl-carrier protein] <=> trans-Dodec-2-enoyl-[acp] + H2O (R04965, EC 4.2.1.59). Catalysed by 3-hydroxyacyl-[acyl-carrier protein] dehydratase / trans-2-decenoyl-[acyl-carrier protein] isomerase: fabA.
Dodecanoyl-[acyl-carrier protein] + Malonyl-[acyl-carrier protein] => 3-Oxotetradecanoyl-[acp]. Dodecanoyl-[acyl-carrier protein] + Malonyl-[acyl-carrier protein] <=> 3-Oxotetradecanoyl-[acp] + CO2 + Acyl-carrier protein (R04726, EC 2.3.1.41). Catalysed by 3-oxoacyl-[acyl-carrier-protein] synthase I: fabB.
(3R)-3-Hydroxytetradecanoyl-[acyl-carrier protein] <=> trans-Tetradec-2-enoyl-[acp]. (3R)-3-Hydroxytetradecanoyl-[acyl-carrier protein] <=> trans-Tetradec-2-enoyl-[acp] + H2O (R04568, EC 4.2.1.59). Catalysed by 3-hydroxyacyl-[acyl-carrier protein] dehydratase / trans-2-decenoyl-[acyl-carrier protein] isomerase: fabA.
Tetradecanoyl-[acp] + Malonyl-[acyl-carrier protein] => 3-Oxohexadecanoyl-[acp]. Tetradecanoyl-[acp] + Malonyl-[acyl-carrier protein] <=> 3-Oxohexadecanoyl-[acp] + CO2 + Acyl-carrier protein (R04968, EC 2.3.1.41). Catalysed by 3-oxoacyl-[acyl-carrier-protein] synthase I: fabB.
(3R)-3-Hydroxypalmitoyl-[acyl-carrier protein] <=> trans-Hexadec-2-enoyl-[acp]. (3R)-3-Hydroxypalmitoyl-[acyl-carrier protein] <=> trans-Hexadec-2-enoyl-[acp] + H2O (R04544, EC 4.2.1.59). Catalysed by 3-hydroxyacyl-[acyl-carrier protein] dehydratase / trans-2-decenoyl-[acyl-carrier protein] isomerase: fabA.
Acyl-[acyl-carrier protein] + Malonyl-[acyl-carrier protein] => 3-Oxoacyl-[acyl-carrier protein]. Acyl-[acyl-carrier protein] + Malonyl-[acyl-carrier protein] <=> 3-Oxoacyl-[acyl-carrier protein] + CO2 + Acyl-carrier protein (R02768, EC 2.3.1.41). Catalysed by 3-oxoacyl-[acyl-carrier-protein] synthase I: fabB.
(3R)-3-Hydroxyacyl-[acyl-carrier protein] <=> trans-2,3-Dehydroacyl-[acyl-carrier protein]. (3R)-3-Hydroxyacyl-[acyl-carrier protein] <=> trans-2,3-Dehydroacyl-[acyl-carrier protein] + H2O (R10208, EC 4.2.1.59). Catalysed by 3-hydroxyacyl-[acyl-carrier protein] dehydratase / trans-2-decenoyl-[acyl-carrier protein] isomerase: fabA.
Hexadecanoyl-[acp] + Malonyl-[acyl-carrier protein] => 3-Oxostearoyl-[acp]. Hexadecanoyl-[acp] + Malonyl-[acyl-carrier protein] <=> 3-Oxostearoyl-[acp] + Acyl-carrier protein + CO2 (R07762, EC 2.3.1.41). Catalysed by 3-oxoacyl-[acyl-carrier-protein] synthase I: fabB.
trans-Dec-2-enoyl-[acp] <=> cis-Dec-3-enoyl-[acp] (R07639, EC 5.3.3.14). Catalysed by 3-hydroxyacyl-[acyl-carrier protein] dehydratase / trans-2-decenoyl-[acyl-carrier protein] isomerase: fabA.

This pathway is Fatty acid biosynthesis - Marinomonas sp. RS-M-Aa-14.
KEGG pathway mrsm00061
Class: Metabolism > Lipid metabolism
